Organism: Bos taurus
Category: Metabolite Pathway / Metabolic
Propagated by homology from SMP0034577

Description:
A triglyceride (TG, triacylglycerol, TAG, or triacylglyceride) is an ester derived from glycerol and three fatty acids. Triglycerides are the main constituents of body fat in humans and other animals, as well as vegetable fat. They are also present in the blood to enable the bidirectional transference of adipose fat and blood glucose from the liver, and are a major component of human skin oils. (Wikipedia) De novo biosynthesis of triglycerides is also known as the phosphatidic acid pathway, and it is mainly associated with the liver and adipose tissue. All membrane-localized enzymes are coloured dark green in the image. First, dihydroxyacetone phosphate (or glycerone phosphate) from glycolysis is used by the cytosolic enzyme glycerol-3-phosphate dehydrogenase [NAD(+)] to synthesize sn-glycerol 3-phosphate. Second, the mitochondrial outer membrane enzyme glycerol-3-phosphate acyltransferase esterifies an acyl-group to the sn-1 position of sn-glycerol 3-phosphate to form 1-acyl-sn-glycerol 3-phosphate (lysophosphatidic acid or LPA). The next three steps are localized to the endoplasmic reticulum membrane. The enzyme 1-acyl-sn-glycerol-3-phosphate acyltransferase converts LPA into phosphatidic acid (1,2-diacyl-sn-glycerol 3-phosphate) by esterifying an acyl-group to the sn-2 position of the glycerol backbone. Next, magnesium-dependent phosphatidate phosphatase catalyzes the conversion of phosphatidic acid into diacylglycerol. Last, the enzyme diacylglycerol O-acyltransferase synthesizes triacylglycerol from diacylglycerol and a fatty acyl-CoA.

Reactions among these elements:
1. Dihydroxyacetone phosphate + NADH => Glycerol 3-phosphate + NAD; enzyme: Glycerol-3-phosphate dehydrogenase [NAD(+)], cytoplasmic (GPD1)
2. Eicosadienoyl-CoA + Glycerol 3-phosphate => Coenzyme A + LysoPA(20:2(11Z,14Z)/0:0); enzyme: Glycerol-3-phosphate acyltransferase (GNPAT)
3. LysoPA(20:2(11Z,14Z)/0:0) + Stearoyl-CoA => Coenzyme A + PA(20:2(11Z,14Z)/18:0); enzyme: 1-Acyl-sn-glycerol-3-phosphate acyltransferase
4. PA(20:2(11Z,14Z)/18:0) + Water => DG(20:2(11Z,14Z)/18:0/0:0) + Phosphate; enzyme: Phosphatidate phosphatase
5. DG(20:2(11Z,14Z)/18:0/0:0) + Osbondoyl-CoA => TG(20:2(11Z,14Z)/18:0/22:5(4Z,7Z,10Z,13Z,16Z)) + Coenzyme A; enzyme: Diacylglycerol O-acyltransferase

Proteins:
Glycerol-3-phosphate dehydrogenase [NAD(+)], cytoplasmic (GPD1, Q5EA88)

Metabolites:
Coenzyme A; DG(20:2(11Z,14Z)/18:0/0:0); Dihydroxyacetone phosphate; Eicosadienoyl-CoA; Glycerol 3-phosphate; Hydrogen Ion; LysoPA(20:2(11Z,14Z)/0:0); NAD; NADH; Osbondoyl-CoA; PA(20:2(11Z,14Z)/18:0); Phosphate; Stearoyl-CoA; TG(20:2(11Z,14Z)/18:0/22:5(4Z,7Z,10Z,13Z,16Z)); Water

References:
PMID 16305752, PMID 16276094, PMID 11860120, PMID 19393038, PMID 11827942, PMID 12077321

Pathway: De Novo Triacylglycerol Biosynthesis TG(20:2(11Z,14Z)/18:0/22:5(4Z,7Z,10Z,13Z,16Z)) (SMP0160227, PW161896)